Lipopolysaccharide biosynthesis - Leclercia sp. LSNIH3
KEGG pathway leh00540
Organism: Leclercia sp. LSNIH3 (Prokaryotes > Bacteria > Enterobacteria > Leclercia)
Projected from a reference pathway through KEGG orthologs, so not all of it need apply to this organism.
Class: Metabolism > Glycan biosynthesis and metabolism

Lipopolysaccharide (LPS) is the major component of the outer membrane of Gram-negative bacteria consisting of three domains: a hydrophobic anchor called lipid A, a non-repeating core oligosaccharide (OS) and a repetitive glycan polymer called O-antigen or O-polysaccharide (O-PS). The enzymes for the biosynthesis of lipid A are well conserved among Gram-negative bacterial species. The core OS connecting lipid A with O-antigen is divided into inner and outer parts. Five core types, K-12 and R1-R4, are identified in Escherichia coli, with the common inner part composed of Kdo (ketodeoxyoctulosonic acid) and Hep (heptose) residues and the outer part made of various sugar residues. O-antigen is the most variable part used for serotyping of pathogenic Escherichia coli, where about 170 types are known. All three domains are involved in toxicity, pathogenicity, antimicrobial resistance and other activities.

KDO2-lipid A biosynthesis, Raetz pathway, LpxL-LpxM type (module M00060, complete in this genome):
Step 1: UDP-N-acetyl-alpha-D-glucosamine => UDP-3-O-(3-hydroxytetradecanoyl)-N-acetylglucosamine. (3R)-3-Hydroxytetradecanoyl-[acyl-carrier protein] + UDP-N-acetyl-alpha-D-glucosamine <=> Acyl-carrier protein + UDP-3-O-(3-hydroxytetradecanoyl)-N-acetylglucosamine (R04567, EC 2.3.1.129). Catalysed by UDP-N-acetylglucosamine acyltransferase: C3F35_07615.
Step 2: UDP-3-O-(3-hydroxytetradecanoyl)-N-acetylglucosamine => UDP-3-O-(3-hydroxytetradecanoyl)-D-glucosamine. UDP-3-O-(3-hydroxytetradecanoyl)-N-acetylglucosamine + H2O <=> UDP-3-O-(3-hydroxytetradecanoyl)-D-glucosamine + Acetate (R04587, EC 3.5.1.108). Catalysed by UDP-3-O-[3-hydroxymyristoyl] N-acetylglucosamine deacetylase: lpxC (C3F35_08000).
Step 3: UDP-3-O-(3-hydroxytetradecanoyl)-D-glucosamine => UDP-2,3-bis(3-hydroxytetradecanoyl)glucosamine. UDP-3-O-(3-hydroxytetradecanoyl)-D-glucosamine + (3R)-3-Hydroxytetradecanoyl-[acyl-carrier protein] <=> UDP-2,3-bis(3-hydroxytetradecanoyl)glucosamine + Acyl-carrier protein (R04550, EC 2.3.1.191). Catalysed by UDP-3-O-[3-hydroxymyristoyl] glucosamine N-acyltransferase: lpxD (C3F35_07625).
Step 4: UDP-2,3-bis(3-hydroxytetradecanoyl)glucosamine => Lipid X. UDP-2,3-bis(3-hydroxytetradecanoyl)glucosamine + H2O <=> UMP + Lipid X (R04549, EC 3.6.1.54). Catalysed by UDP-2,3-diacylglucosamine hydrolase: lpxH (C3F35_06215).
Step 5: UDP-2,3-bis(3-hydroxytetradecanoyl)glucosamine + Lipid X => Lipid A disaccharide. UDP-2,3-bis(3-hydroxytetradecanoyl)glucosamine + Lipid X <=> UDP + Lipid A disaccharide (R04606, EC 2.4.1.182). Catalysed by lipid-A-disaccharide synthase: C3F35_07610.
Step 6: Lipid A disaccharide => 2,3,2'3'-Tetrakis(3-hydroxytetradecanoyl)-D-glucosaminyl-1,6-beta-D-glucosamine 1,4'-bisphosphate. ATP + Lipid A disaccharide <=> ADP + 2,3,2'3'-Tetrakis(3-hydroxytetradecanoyl)-D-glucosaminyl-1,6-beta-D-glucosamine 1,4'-bisphosphate (R04657, EC 2.7.1.130). Catalysed by tetraacyldisaccharide 4'-kinase: C3F35_03895.
Step 7: 2,3,2'3'-Tetrakis(3-hydroxytetradecanoyl)-D-glucosaminyl-1,6-beta-D-glucosamine 1,4'-bisphosphate => 3-Deoxy-D-manno-octulosonyl-lipid IV(A). 2,3,2'3'-Tetrakis(3-hydroxytetradecanoyl)-D-glucosaminyl-1,6-beta-D-glucosamine 1,4'-bisphosphate + CMP-3-deoxy-D-manno-octulosonate <=> 3-Deoxy-D-manno-octulosonyl-lipid IV(A) + CMP (R04658, EC 2.4.99.12). Catalysed by 3-deoxy-D-manno-octulosonic-acid transferase: C3F35_11150.
Step 8: 3-Deoxy-D-manno-octulosonyl-lipid IV(A) => KDO2-lipid IVA. 3-Deoxy-D-manno-octulosonyl-lipid IV(A) + CMP-3-deoxy-D-manno-octulosonate <=> KDO2-lipid IVA + CMP (R05074, EC 2.4.99.13). Catalysed by 3-deoxy-D-manno-octulosonic-acid transferase: C3F35_11150.
Step 9: KDO2-lipid IVA => Lauroyl-KDO2-lipid IV(A). Dodecanoyl-[acyl-carrier protein] + KDO2-lipid IVA <=> Lauroyl-KDO2-lipid IV(A) + Acyl-carrier protein (R05146, EC 2.3.1.241). Catalysed by Kdo2-lipid IVA lauroyltransferase/acyltransferase: C3F35_02940.
Step 10: Lauroyl-KDO2-lipid IV(A) => KDO2-lipid A. Tetradecanoyl-[acp] + Lauroyl-KDO2-lipid IV(A) <=> KDO2-lipid A + Acyl-carrier protein (R05075, EC 2.3.1.243). Catalysed by lauroyl-Kdo2-lipid IVA myristoyltransferase: msbB (C3F35_20810).

Further reactions:
  1-Dephospho-KDO2-lipid A => 1-PEtN-KDO2-lipid A. Phosphatidylethanolamine + 1-Dephospho-KDO2-lipid A <=> Diacylglycerol + 1-PEtN-KDO2-lipid A (R12202, EC 2.7.8.43). Catalysed by lipid A ethanolaminephosphotransferase: C3F35_01600.
  Lipid IIA => Lipid IIB. Palmitoylphosphatidylcholine + Lipid IIA <=> 2-Acyl-sn-glycero-3-phosphocholine + Lipid IIB (R12206, EC 2.3.1.251). Catalysed by lipid IVA palmitoyltransferase: pagP (C3F35_05485).
  2,3,2'3'-Tetrakis(3-hydroxytetradecanoyl)-D-glucosaminyl-1,6-beta-D-glucosamine 1,4'-bisphosphate => Lipid IVB. Palmitoylphosphatidylcholine + 2,3,2'3'-Tetrakis(3-hydroxytetradecanoyl)-D-glucosaminyl-1,6-beta-D-glucosamine 1,4'-bisphosphate <=> 2-Acyl-sn-glycero-3-phosphocholine + Lipid IVB (R12187, EC 2.3.1.251). Catalysed by lipid IVA palmitoyltransferase: pagP.
  Deacyl-lipid IVA => Deacyl-lipid IVB. Palmitoylphosphatidylcholine + Deacyl-lipid IVA <=> 2-Acyl-sn-glycero-3-phosphocholine + Deacyl-lipid IVB (R12200, EC 2.3.1.251). Catalysed by lipid IVA palmitoyltransferase: pagP.
  KDO2-lipid IVA => (9Z)-Hexadec-9-enoyl-KDO2-lipid IV(A). Hexadecenoyl-[acyl-carrier protein] + KDO2-lipid IVA <=> (9Z)-Hexadec-9-enoyl-KDO2-lipid IV(A) + Acyl-carrier protein (R10906, EC 2.3.1.242). Catalysed by KDO2-lipid IV(A) palmitoleoyltransferase: C3F35_18490.
  (9Z)-Hexadec-9-enoyl-KDO2-lipid IV(A) => Palmitoleoyl-myristoyl-KDO2-lipid A. Tetradecanoyl-[acp] + (9Z)-Hexadec-9-enoyl-KDO2-lipid IV(A) <=> Palmitoleoyl-myristoyl-KDO2-lipid A + Acyl-carrier protein (R12197, EC 2.3.1.243). Catalysed by lauroyl-Kdo2-lipid IVA myristoyltransferase: msbB.
  KDO2-lipid A => KDO2-lipid A 1-diphosphate. di-trans,poly-cis-Undecaprenyl diphosphate + KDO2-lipid A <=> di-trans,poly-cis-Undecaprenyl phosphate + KDO2-lipid A 1-diphosphate (R11186, EC 2.7.4.29). Catalysed by Kdo2-lipid A phosphotransferase: C3F35_19300.
  KDO2-lipid A => PEtN-KDO2-lipid A. Phosphatidylethanolamine + KDO2-lipid A <=> 1,2-Diacyl-sn-glycerol + PEtN-KDO2-lipid A (R11204, EC 2.7.8.42). Catalysed by KDO II ethanolaminephosphotransferase: C3F35_10775.
  KDO2-lipid A => KDO2-lipid A 1-(2-aminoethyl diphosphate). Phosphatidylethanolamine + KDO2-lipid A <=> Diacylglycerol + KDO2-lipid A 1-(2-aminoethyl diphosphate) (R11555, EC 2.7.8.43). Catalysed by lipid A ethanolaminephosphotransferase: C3F35_01600.
  KDO2-lipid A 1-(2-aminoethyl diphosphate) => KDO2-lipid A 1,4'-bis(2-aminoethyl diphosphate). Phosphatidylethanolamine + KDO2-lipid A 1-(2-aminoethyl diphosphate) <=> Diacylglycerol + KDO2-lipid A 1,4'-bis(2-aminoethyl diphosphate) (R11557, EC 2.7.8.43). Catalysed by lipid A ethanolaminephosphotransferase: C3F35_01600.
  KDO2-lipid A => C16-KDO2-lipid A. Palmitoylphosphatidylcholine + KDO2-lipid A <=> 2-Acyl-sn-glycero-3-phosphocholine + C16-KDO2-lipid A (R12211, EC 2.3.1.251). Catalysed by lipid IVA palmitoyltransferase: pagP.
  Octadecanoyl-[acyl-carrier protein] + H. pylori KDO2-lipid IVA <=> Stearoyl-KDO2-lipid IVA + Acyl-carrier protein (R12193, EC 2.3.1.-). Catalysed by Kdo2-lipid IVA lauroyltransferase/acyltransferase: C3F35_02940.
  3-Deoxy-D-manno-octulosonyl-lipid IV(A) + CMP-3-deoxy-D-manno-octulosonate <=> Di[3-deoxy-D-manno-octulosonyl]-lipid IV(A) + CMP (R06285, EC 2.4.99.13). Catalysed by 3-deoxy-D-manno-octulosonic-acid transferase: C3F35_11150.

Other genes on the map:
  C3F35_11110: lipopolysaccharide heptosyltransferase RfaC [K02841; EC 2.4.99.23]
  C3F35_11105: ADP-heptose--LPS heptosyltransferase [K02843; EC 2.4.99.24]
  rfaQ (C3F35_11115): putative lipopolysaccharide heptosyltransferase III [K02849; EC 2.4.99.25]
  C3F35_11135: glycosyltransferase [K19354; EC 2.4.1.-]
  C3F35_11120: glycosyl transferase family 1 [K02844; EC 2.4.1.-]

Modules complete in this genome:
  KDO2-lipid A biosynthesis, Raetz pathway, LpxL-LpxM type (M00060)
